One subsystem of Path2Models BMID000000141408, a genome-scale metabolic model of Thioalkalimicrobium cyclicum (strain DSM 14477 / JCM 11371 / ALM1): 6 reactions and 8 genes.
The model assigns no subsystems; reactions are grouped by the KEGG pathway of their KEGG reaction, so a group may be only a fragment of its pathway. Arrows are two-way because the pipeline did not curate directions.

1. Acetyl-CoA:carbon-dioxide ligase (ADP-forming), EC 6.4.1.2
   H(+) + malonyl-CoA(5-) + ADP + phosphate <=> acetyl-CoA(4-) + ATP + bicarbonate  (intracellular)
   Genes: Thicy_0395 or Thicy_0396 or Thicy_0625 or Thicy_0707

2. (2S,3R)-3-Hydroxybutane-1,2,3-tricarboxylate hydro-lyase, EC 4.2.1.99
   (2S,3R)-3-hydroxybutane-1,2,3-tricarboxylate <=> (Z)-but-2-ene-1,2,3-tricarboxylate + H2O  (intracellular)
   Genes: Thicy_0664

3. Propionyladenylate:CoA propionyltransferase, EC 6.2.1.1, 6.2.1.17
   H(+) + AMP + propionyl-CoA(4-) <=> CoA + propanoyl-AMP(1-)  (intracellular)
   Genes: Thicy_0872

4. ATP:propanoate adenylyltransferase, EC 2.8.3.1, 6.2.1.1, 6.2.1.17
   H(+) + ATP + propionate <=> diphosphate(3-) + propanoyl-AMP(1-)  (intracellular)
   Genes: Thicy_0872

5. Succinate:CoA ligase (ADP-forming), EC 6.2.1.4, 6.2.1.5
   ADP + phosphate + succinyl-CoA(5-) <=> CoA + succinate(2-) + ATP  (intracellular)
   Genes: Thicy_1126 or Thicy_1127

6. Succinate:CoA ligase (GDP-forming), EC 6.2.1.4
   H(+) + CoA + succinate(2-) + GTP <=> GDP(2-) + phosphate + succinyl-CoA(5-)  (intracellular)
   Genes: Thicy_1126 or Thicy_1127

Genes: Thicy_1126, Thicy_1127, Thicy_0395, Thicy_0396, Thicy_0625, Thicy_0707, Thicy_0664, Thicy_0872

Subsystem: Propanoate metabolism